KBase model GCF_001709315.1: Pyruvate metabolism
Organism: Pantoea agglomerans
14 reactions and 19 genes.
The model file names no subsystems; reactions are grouped by the subsystem or pathway that their identifiers have in BiGG, VMH, KEGG or MetaCyc, so a group may be only a fragment of its pathway.

- H2O + NAD + L-Lactaldehyde <-> NADH + 2 H+ + L-Lactate in the cytosol. (S)-lactaldehyde:NAD+ oxidoreductase (EC 1.2.1.-, 1.2.1.21, 1.2.1.22), encoded by BEE12_RS16995.
- 2 Cytochrome c3+ + L-Lactate <-> Pyruvate + 2 H+ + 2 Cytochrome c2+ in the cytosol. (S)-Lactate:ferricytochrome-c 2-oxidoreductase (EC 1.1.2.3), encoded by BEE12_RS11210.
- O2 + Phosphate + Pyruvate + H+ -> CO2 + H2O2 + Acetylphosphate in the cytosol. Pyruvate:oxygen 2-oxidoreductase (phosphorylating) (EC 1.2.3.3), encoded by BEE12_RS00005.
- H2O + Acetylphosphate -> Phosphate + Acetate + H+ in the cytosol. Acetyl phosphate phosphohydrolase (EC 3.6.1.7), encoded by BEE12_RS13715.
- 2 Cytochrome c3+ + D-Lactate <-> Pyruvate + 2 H+ + 2 Cytochrome c2+ in the cytosol. (R)-Lactate:ferricytochrome-c 2-oxidoreductase (EC 1.1.2.4), encoded by BEE12_RS12895 and BEE12_RS17155.
- H2O + ATP + Pyruvate -> Phosphate + AMP + Phosphoenolpyruvate + 3 H+ in the cytosol. ATP:pyruvate,water phosphotransferase (EC 2.7.9.2), encoded by BEE12_RS15415 and BEE12_RS00105.
- Phosphate + Oxaloacetate + H+ <-> H2O + CO2 + Phosphoenolpyruvate in the cytosol. phosphate:oxaloacetate carboxy-lyase (adding phosphate;phosphoenolpyruvate-forming) (EC 4.1.1.31), encoded by BEE12_RS06150.
- NAD + D-Lactate <-> NADH + Pyruvate + H+ in the cytosol. (R)-Lactate:NAD+ oxidoreductase (EC 1.1.1.28), encoded by BEE12_RS12895 and BEE12_RS17155.
- Acetyl-CoA + Formate <-> CoA + Pyruvate in the cytosol. Acetyl-CoA:formate C-acetyltransferase (EC 2.3.1.54), encoded by (BEE12_RS02265 and BEE12_RS13430) or BEE12_RS13425.
- H2O + (R)-S-Lactoylglutathione -> GSH + H+ + D-Lactate in the cytosol. (R)-S-Lactoylglutathione hydrolase (EC 3.1.2.6), encoded by BEE12_RS22955 and BEE12_RS10895.
- (R)-S-Lactoylglutathione <-> GSH + 2-Oxopropanal in the cytosol. (R)-S-Lactoylglutathione methylglyoxal-lyase (isomerizing) (EC 4.4.1.5), encoded by BEE12_RS15545.
- H2O + Acetyl-CoA + Glyoxalate -> CoA + H+ + L-Malate in the cytosol. acetyl-CoA:glyoxylate C-acetyltransferase (thioester-hydrolysing, carboxymethyl-forming) (EC 2.3.3.9, 4.1.3.2), encoded by BEE12_RS07955.
- FAD + H+ + L-Malate <-> Oxaloacetate + FADH2 in the cytosol. (S)-Malate:(acceptor) oxidoreductase (EC 1.1.5.4), encoded by BEE12_RS20095 and BEE12_RS05940.
- NAD + L-Malate -> NADH + CO2 + Pyruvate in the cytosol. (S)-malate:NAD+ oxidoreductase (decarboxylating) (EC 1.1.1.38, 1.1.1.39), encoded by BEE12_RS00705.

Genes: BEE12_RS20095, BEE12_RS05940, BEE12_RS00005, BEE12_RS12895, BEE12_RS17155, BEE12_RS15415, BEE12_RS00105, BEE12_RS06150, BEE12_RS11210, BEE12_RS16995, BEE12_RS00705, BEE12_RS13715, BEE12_RS22955, BEE12_RS10895, BEE12_RS02265, BEE12_RS13430, BEE12_RS13425, BEE12_RS07955, BEE12_RS15545